Path2Models BMID000000140284: Linoleic acid metabolism
Organism: Brevundimonas subvibrioides (strain ATCC 15264 / DSM 4735 / LMG 14903 / NBRC 16000 / CB 81)
1 reaction and 1 gene.
The model assigns no subsystems; reactions are grouped by the KEGG pathway of their KEGG reaction, so a group may be only a fragment of its pathway. Arrows are two-way because the pipeline did not curate directions.

reaction | equation | compartment | EC | gene rule | PMID
MNXR60361_i: Linoleoyl-CoA,hydrogen-donor:oxygen oxidoreductase | 2 H2O + gamma-linolenate + an oxidized electron acceptor <-> AH2 + linoleate + dioxygen | intracellular | 1.14.19.-, 1.14.19.3 | MetaCyc_GHJJ_2310_MONOMER | -